Organism: Escherichia coli
Category: Metabolite Pathway / Metabolic

Description
Phospholipids are membrane components in E. coli. The major phospholipids of E. coli are phosphatidylethanolamine, phosphatidylglycerol, and cardiolipin. All phospholipids contain sn-glycerol-3-phosphate esterified with fatty acids at the sn-1 and sn-2 positions. The reaction starts from a glycerone phosphate (dihydroxyacetone phosphate) produced in glycolysis. The glycerone phosphate is transformed into an sn-glycerol 3-phosphate (glycerol 3 phosphate) by NADPH-driven glycerol-3-phosphate dehydrogenase. sn-Glycerol 3-phosphate is transformed to a 1-acyl-sn-glycerol 3-phosphate (lysophosphatidic acid). This can be achieved by an sn-glycerol-3-phosphate acyltransferase that interacts either with a long-chain acyl-CoA or with an acyl-[acp]. The 1-acyl-sn-glycerol 3-phosphate is transformed into a 1,2-diacyl-sn-glycerol 3-phosphate (phosphatidic acid) through a 1-acylglycerol-3-phosphate O-acyltransferase. This compound is then converted into a CPD-diacylglycerol through a CTP phosphatidate cytididyltransferase. CPD-diacylglycerol can be transformed either into an L-1-phosphatidylserine or an L-1-phosphatidylglycerol-phosphate through a phosphatidylserine synthase or a phosphatidylglycerophosphate synthase, respectively. The L-1-phosphatidylserine transforms into L-1-phosphatidylethanolamine through a phosphatidylserine decarboxylase. On the other hand, L-1-phosphatidylglycerol-phosphate gets transformed into an L-1-phosphatidyl-glycerol through a phosphatidylglycerophosphatase. These 2 products combine to produce a cardiolipin and an ethanolamine. The L-1 phosphatidyl-glycerol can also interact with cardiolipin synthase resulting in a glycerol and a cardiolipin.

Proteins
1-acyl-sn-glycerol-3-phosphate acyltransferase (plsC, P26647); Glycerol-3-phosphate dehydrogenase [NAD(P)+] (gpsA, P0A6S7); Phosphatidylglycerophosphatase A (pgpA, P18200); CDP-diacylglycerol--serine O-phosphatidyltransferase (pssA, P23830); Acyl carrier protein (acpP, P0A6A8); Glycerol-3-phosphate acyltransferase (plsB, P0A7A7); CDP-diacylglycerol--glycerol-3-phosphate 3-phosphatidyltransferase (pgsA, P0ABF8); cardiolipin synthase c (clsC, P75919); Phosphatidate cytidylyltransferase (cdsA, P0ABG1); Phosphatidylserine decarboxylase proenzyme (psd, P0A8K1); Phosphatidylglycerophosphatase B (pgpB, P0A924)

Metabolites
CDP-DG(19:1(9Z)/18:1(9Z)); CL(16:1(9Z)/16:1(9Z)/17:0cycw7c/19:0cycv8c); Carbon dioxide; Coenzyme A; Cytidine monophosphate; Cytidine triphosphate; DG(19:1(9Z)/18:1(9Z)/0:0); Dihydroxyacetone phosphate; Ethanolamine; Glycerol 3-phosphate; Hydrogen Ion; L-Serine; LPA(18:1(9Z)/0:0); NADP; NADPH; Octadecenoyl-CoA (N-C18:1CoA); PE(17:0cycw7c/19:iso); PG(16:1(9Z)/16:1(9Z)); PGP(16:1(9Z)/16:1(9Z)); PGP(18:1(9Z)/18:1(9Z)); PS(17:0cycw7c/19:iso); PS(19:iso/18:1(9Z)); Phosphate; Pyrophosphate; Stearoyl-CoA; Water

Steps
1. Dihydroxyacetone phosphate + Hydrogen Ion + NADPH => NADP + Glycerol 3-phosphate; catalyst: glycerol-3-phosphate dehydrogenase (aerobic) (gpsA); EC 1.1.1.94
2. Acyl carrier protein (acpP) + Glycerol 3-phosphate => Acyl carrier protein (acpP) + LPA(18:1(9Z)/0:0); catalyst: Glycerol-3-phosphate acyltransferase (plsB)
3. LPA(18:1(9Z)/0:0) + Stearoyl-CoA => Coenzyme A + DG(19:1(9Z)/18:1(9Z)/0:0); catalyst: 1-acyl-sn-glycerol-3-phosphate acyltransferase (plsC)
4. Cytidine triphosphate + Hydrogen Ion + DG(19:1(9Z)/18:1(9Z)/0:0) => CDP-DG(19:1(9Z)/18:1(9Z)) + Pyrophosphate; catalyst: Phosphatidate cytidylyltransferase (cdsA)
5. CDP-DG(19:1(9Z)/18:1(9Z)) + Glycerol 3-phosphate => Cytidine monophosphate + Hydrogen Ion + PGP(18:1(9Z)/18:1(9Z)); catalyst: CDP-diacylglycerol--glycerol-3-phosphate 3-phosphatidyltransferase (pgsA)
6. CDP-DG(19:1(9Z)/18:1(9Z)) + L-Serine => Cytidine monophosphate + Hydrogen Ion + PS(19:iso/18:1(9Z)); catalyst: CDP-diacylglycerol--serine O-phosphatidyltransferase (pssA)
7. Acyl carrier protein (acpP) + LPA(18:1(9Z)/0:0) => Acyl carrier protein (acpP) + DG(19:1(9Z)/18:1(9Z)/0:0); catalyst: 1-acyl-sn-glycerol-3-phosphate acyltransferase (plsC)
8. Octadecenoyl-CoA (N-C18:1CoA) + Glycerol 3-phosphate => Coenzyme A + LPA(18:1(9Z)/0:0); catalyst: Glycerol-3-phosphate acyltransferase (plsB)
9. PGP(16:1(9Z)/16:1(9Z)) + Water => PG(16:1(9Z)/16:1(9Z)) + Phosphate; catalyst: phosphatidylglycerophosphatase (pgpB, pgpA)
10. Hydrogen Ion + PS(17:0cycw7c/19:iso) => PE(17:0cycw7c/19:iso) + Carbon dioxide; catalyst: Phosphatidylserine decarboxylase proenzyme (psd)
11. PE(17:0cycw7c/19:iso) + PG(16:1(9Z)/16:1(9Z)) => Ethanolamine + CL(16:1(9Z)/16:1(9Z)/17:0cycw7c/19:0cycv8c); catalyst: cardiolipin synthase c (clsC)

Linked pathways
glycolysis and pyruvate dehydrogenase (SMP00807)

References
PMID 26443744, PMID 8041620, PMID 9278503, PMID 16738553, PMID 10074094, PMID 6251087, PMID 6997313, PMID 1557036, PMID 2995358, PMID 2002065, PMID 9205837, PMID 3042771, PMID 7610040, PMID 3003065, PMID 8195097, PMID 9097040, PMID 2846511, PMID 8940025

Pathway: Phospholipid Biosynthesis CL(16:1(9Z)/16:1(9Z)/17:0cycw7/19:0cycw7) (SMP0001558, PW001543)